Cardiolipin Biosynthesis CL(15:0/15:0/18:1(11Z)/22:0) (SMP0010605, PW011463)

Organism: Saccharomyces cerevisiae
Category: Metabolite Pathway / Metabolic

Description:
The biosynthesis of cardiolipin (CL) begins in the endoplasmic reticulum. Glycerone phosphate interacts with an NADPH resulting in the release of NADP and glycerol 3-phosphate. Glycerol 3-phosphate reacts with glycerol-3-phosphate O-acyltransferase resulting in the release of 1-acyl-sn-glycerol 3-phosphate (lysophosphatidic acid or LysoPA). The resulting compound reacts with an acyl-CoA via lysophosphatidate acyltransferase, resulting in the release of a phosphatidic acid (PA or 1,2-diacyl-sn-glycerol 3-phosphate). Phosphatidic acid is transported to the mitochondrial outer membrane. Once in, it gets transported into the mitochondrial inner membrane. The phosphatidic acid reacts with cytidine triphosphate through a phosphatidate cytidyltransferase resulting in the release of a CDP-diacylglycerol (CDP-DG). The resulting compound reacts with a glycerol 3-phosphate through a CDP-diacylglycerol-glycerol-3-phosphate 3-phosphatidyltransferase resulting in the release of cytidine monophosphate and phosphatidylglycerophosphate (PGP). PGP reacts with phosphatidylglycerophosphatase GEP4 resulting in the release of phosphatidylglycerol (PG). PG reacts with a CDP-DG through a cardiolipin synthase resulting in the release of CL and cytidine monophosphate. Cardiolipin remodelling begins with the removal of an acyl chain to form 1-monolysocardiolipin (1-MLCL) via the lipase Cld1p. This is followed by the enzyme Taz1p transferring an acyl chain from a phospholipid (e.g. phosphatidylcholine) to reform cardiolipin.

Reactions:
1. Hydrogen Ion + Glycerone phosphate + NADPH => NADP + Glycerol 3-phosphate
2. (2E)-Hexadecenoyl-CoA + Glycerol 3-phosphate => Coenzyme A + 1-palmitoylglycerol 3-phosphate; catalyst: Glycerol-3-phosphate O-acyltransferase (GPT2, SCT1)
3. Palmityl-CoA + 1-palmitoylglycerol 3-phosphate => Coenzyme A + PA(15:0/15:0); catalyst: oleoyl-CoA: lysophosphatidate acyltransferase (LOA1, ALE1, TGL4, SLC1, TGL5)
4. Transport: PA(15:0/15:0) [Mitochondrial Outer Membrane] => PA(15:0/15:0) [Inner Membrane]; transporter: Ups1/Mdm35p heterodimer (UPS1, MDM35)
5. Transport: PA(15:0/15:0) [Endoplasmic Reticulum] => PA(15:0/15:0) [Mitochondrial Outer Membrane]; transporter: ERMES COMPLEX (MMM1, MDM12, MDM10, MDM34)
6. Cytidine triphosphate + Hydrogen Ion + PA(15:0/15:0) => CDP-DG(15:0/15:0) + Pyrophosphate; catalyst: Phosphatidate cytidylyltransferase (CDS1, TAM41); EC 2.7.7.41
7. CDP-DG(15:0/15:0) + Glycerol 3-phosphate => Cytidine monophosphate + PGP(15:0/15:0) + Hydrogen Ion; catalyst: CDP-diacylglycerol--glycerol-3-phosphate 3-phosphatidyltransferase (PGS1); EC 2.7.8.5
8. Water + PGP(15:0/15:0) => PG(15:0/15:0) + Phosphate; catalyst: Phosphatidylglycerophosphatase GEP4, mitochondrial (GEP4); EC 3.1.3.27
9. CDP-DG(18:1(11Z)/22:0) + PG(15:0/15:0) => Cytidine monophosphate + CL(15:0/15:0/18:1(11Z)/22:0) + Hydrogen Ion; catalyst: Cardiolipin synthase (CMP-forming) (CRD1); EC 2.7.8.41
10. CL(15:0/15:0/18:1(11Z)/22:0) => CL(15:0/15:0/18:1(11Z)/22:0) (the change is not specified)
11. CL(15:0/15:0/18:1(11Z)/22:0) => 1-MLCL(0:0/16:0/16:0/16:0); catalyst: lipase Cldp1 (CENPK1137D_3078)
12. 1-MLCL(0:0/16:0/16:0/16:0) => 2-MLCL(16:0/16:0/16:0/0:0)
13. 2-MLCL(16:0/16:0/16:0/0:0) => 2-MLCL(16:0/16:0/16:0/0:0) (the change is not specified)
14. 2-MLCL(16:0/16:0/16:0/0:0) => CL(15:0/15:0/18:1(11Z)/22:0); catalyst: transacylase Taz1p (CENPK1137D_1833)

Proteins:
Glycerol-3-phosphate O-acyltransferase 2 (GPT2, P36148); Glycerol-3-phosphate O-acyltransferase 1 (SCT1, P32784); acyl-CoA:lyso-phospholipid acyltransferase (ALE1, Q08548); Probable 1-acyl-sn-glycerol-3-phosphate acyltransferase (SLC1, P33333); Lipase 4 (TGL4, P36165); Lysophosphatidic acid:oleoyl-CoA acyltransferase 1 (LOA1, Q06508); Lipase 5 (TGL5, Q12043); CDP-diacylglycerol--glycerol-3-phosphate 3-phosphatidyltransferase (PGS1, P25578); Phosphatidate cytidylyltransferase, mitochondrial (TAM41, P53230); Phosphatidylglycerophosphatase GEP4, mitochondrial (GEP4, P38812); Protein UPS1, mitochondrial (UPS1, Q05776); Mitochondrial distribution and morphology protein 34 (MDM34, P53083); Phosphatidate cytidylyltransferase (CDS1, P38221); Mitochondrial distribution and morphology protein 35 (MDM35, O60200); Maintenance of mitochondrial morphology protein 1 (MMM1, P41800); Mitochondrial distribution and morphology protein 10 (MDM10, P18409); Mitochondrial distribution and morphology protein 12 (MDM12, Q92328); Cardiolipin synthase (CMP-forming) (CRD1, Q07560); lipase Cldp1 (CENPK1137D_3078, N1P9W4); transacylase Taz1p (CENPK1137D_1833, N1NWI7)

Metabolites:
(2E)-Hexadecenoyl-CoA; 1-MLCL(0:0/16:0/16:0/16:0); 1-palmitoylglycerol 3-phosphate; 2-MLCL(16:0/16:0/16:0/0:0); CDP-DG(15:0/15:0); CDP-DG(18:1(11Z)/22:0); CL(15:0/15:0/18:1(11Z)/22:0); Coenzyme A; Cytidine monophosphate; Cytidine triphosphate; Glycerol 3-phosphate; Glycerone phosphate; Hydrogen Ion; NADP; NADPH; PA(15:0/15:0); PG(15:0/15:0); PGP(15:0/15:0); Palmityl-CoA; Phosphate; Pyrophosphate; Water

References:
PMID 8196651, PMID 7961476, PMID 15210723, PMID 7476212, PMID 8789261, PMID 9169874, PMID 11544256, PMID 8196765, PMID 24374639, PMID 7608137, PMID 1332308, PMID 8972579, PMID 8203164